Pathway: Microbial metabolism in diverse environments - Lysobacter auxotrophicus (part 2 of 2)
KEGG pathway laux01120
Organism: Lysobacter auxotrophicus (Prokaryotes > Bacteria > other Gammaproteobacteria > Lysobacter)
Projected from a reference pathway through KEGG orthologs, so not all of it need apply to this organism.

Further reactions
  Fumarate + Acetoacetate <=> 4-Fumarylacetoacetate. Acetoacetate + Fumarate <=> 4-Fumarylacetoacetate + H2O (R01364, EC 3.7.1.2). Catalysed by fumarylacetoacetate (FAA) hydrolase: LA521A_06570.
  (S)-Malate <=> Glyoxylate. (S)-Malate + CoA <=> Acetyl-CoA + H2O + Glyoxylate (R00472, EC 2.3.3.9). Catalysed by malate synthase: aceB (LA521A_36090).
  Pyruvate <=> Phosphoenolpyruvate. ATP + Pyruvate <=> ADP + Phosphoenolpyruvate (R00200, EC 2.7.1.40). Catalysed by pyruvate kinase: pyk (LA521A_31090).
  Pyruvate <=> Acetyl-CoA. Pyruvate + CoA + NAD+ <=> Acetyl-CoA + CO2 + NADH + H+ (R00209, EC 1.2.1.104). Catalysed by pyruvate dehydrogenase E1 component: aceE (LA521A_34790); dihydrolipoyl dehydrogenase: lpdA (LA521A_14770), lpdA (LA521A_34130); pyruvate dehydrogenase E2 component (dihydrolipoyllysine-residue acetyltransferase): LA521A_34150.
  Oxaloacetate <=> Phosphoenolpyruvate. GTP + Oxaloacetate <=> GDP + Phosphoenolpyruvate + CO2 (R00431, EC 4.1.1.32). Catalysed by phosphoenolpyruvate carboxykinase (GTP): LA521A_29610.
  Oxaloacetate <=> Phosphoenolpyruvate. ITP + Oxaloacetate <=> IDP + Phosphoenolpyruvate + CO2 (R00726, EC 4.1.1.32). Catalysed by phosphoenolpyruvate carboxykinase (GTP): LA521A_29610.
  L-Glutamate <=> L-Glutamine. 2 L-Glutamate + NADP+ <=> L-Glutamine + 2-Oxoglutarate + NADPH + H+ (R00114, EC 1.4.1.13). Catalysed by glutamate synthase (NADPH) large chain: gltB; glutamate synthase (NADPH) small chain: LA521A_36660.
  L-Glutamate <=> 2-Oxoglutarate. L-Glutamate + NAD+ + H2O <=> 2-Oxoglutarate + Ammonia + NADH + H+ (R00243, EC 1.4.1.2). Catalysed by glutamate dehydrogenase: LA521A_15030.
  2-Oxoglutarate <=> Succinyl-CoA. 2-Oxoglutarate + CoA + NAD+ <=> Succinyl-CoA + CO2 + NADH + H+ (R08549, EC 1.2.1.105). Catalysed by 2-oxoglutarate dehydrogenase E1 component: LA521A_14790; dihydrolipoyl dehydrogenase: lpdA; 2-oxoglutarate dehydrogenase E2 component (dihydrolipoamide succinyltransferase): sucB (LA521A_14780).
  L-Glutamate <=> L-Glutamyl-tRNA(Glu). tRNA(Glu) + L-Glutamate + ATP <=> L-Glutamyl-tRNA(Glu) + Diphosphate + AMP (R05578, EC 6.1.1.17). Catalysed by glutamyl-tRNA synthetase: gltX (LA521A_10210).
  L-Glutamyl-tRNA(Glu) <=> (S)-4-Amino-5-oxopentanoate. L-Glutamyl-tRNA(Glu) + NADPH + H+ <=> (S)-4-Amino-5-oxopentanoate + tRNA(Glu) + NADP+ (R04109, EC 1.2.1.70). Catalysed by glutamyl-tRNA reductase: hemA (LA521A_09260).
  (S)-4-Amino-5-oxopentanoate <=> 5-Aminolevulinate. 5-Aminolevulinate <=> (S)-4-Amino-5-oxopentanoate (R02272, EC 5.4.3.8). Catalysed by glutamate-1-semialdehyde 2,1-aminomutase: hemL (LA521A_31790).
  5-Aminolevulinate <=> Porphobilinogen. 2 5-Aminolevulinate <=> Porphobilinogen + 2 H2O (R00036, EC 4.2.1.24). Catalysed by porphobilinogen synthase: hemB (LA521A_02580).
  Porphobilinogen <=> Hydroxymethylbilane. 4 Porphobilinogen + H2O <=> Hydroxymethylbilane + 4 Ammonia (R00084, EC 2.5.1.61). Catalysed by hydroxymethylbilane synthase: hemC (LA521A_04410).
  Hydroxymethylbilane <=> Uroporphyrinogen III. Hydroxymethylbilane <=> Uroporphyrinogen III + H2O (R03165, EC 4.2.1.75). Catalysed by uroporphyrinogen-III synthase: LA521A_36720.
  Uroporphyrinogen III <=> Precorrin 2. 2 S-Adenosyl-L-methionine + Uroporphyrinogen III <=> 2 S-Adenosyl-L-homocysteine + Precorrin 2 (R03194, EC 2.1.1.107). Catalysed by uroporphyrin-III C-methyltransferase / precorrin-2 dehydrogenase / sirohydrochlorin ferrochelatase: cysG (LA521A_28690); uroporphyrin-III C-methyltransferase: LA521A_36710.
  Precorrin 2 <=> Sirohydrochlorin. Precorrin 2 + NAD+ <=> Sirohydrochlorin + NADH + H+ (R03947, EC 1.3.1.76). Catalysed by uroporphyrin-III C-methyltransferase / precorrin-2 dehydrogenase / sirohydrochlorin ferrochelatase: cysG.
  Isocitrate <=> Glyoxylate. Isocitrate <=> Succinate + Glyoxylate (R00479, EC 4.1.3.1). Catalysed by isocitrate/methylisocitrate lyase: aceA.
  Isocitrate <=> 2-Oxoglutarate. Isocitrate + NAD+ <=> 2-Oxoglutarate + CO2 + NADH + H+ (R00709, EC 1.1.1.41). Catalysed by isocitrate dehydrogenase (NAD+): LA521A_24830.
  3-Phospho-D-glycerate <=> 3-Phosphonooxypyruvate. 3-Phospho-D-glycerate + NAD+ <=> 3-Phosphonooxypyruvate + NADH + H+ (R01513, EC 1.1.1.95). Catalysed by D-3-phosphoglycerate dehydrogenase / 2-oxoglutarate reductase: serA (LA521A_23250).
  D-Fructose 6-phosphate <=> D-Fructose 1,6-bisphosphate. Diphosphate + D-Fructose 6-phosphate <=> Orthophosphate + D-Fructose 1,6-bisphosphate (R00764, EC 2.7.1.90). Catalysed by ATP-dependent phosphofructokinase / diphosphate-dependent phosphofructokinase: LA521A_31880.
  D-Ribose 5-phosphate <=> 5-Phospho-alpha-D-ribose 1-diphosphate. ATP + D-Ribose 5-phosphate <=> AMP + 5-Phospho-alpha-D-ribose 1-diphosphate (R01049, EC 2.7.6.1). Catalysed by ribose-phosphate pyrophosphokinase: LA521A_09300.
  Hydrogen sulfide + O-Acetyl-L-serine <=> Acetate + L-Cysteine. O-Acetyl-L-serine + Hydrogen sulfide <=> L-Cysteine + Acetate (R00897, EC 2.5.1.47). Catalysed by cysteine synthase: cysK (LA521A_28700), cysK (LA521A_30990).
  L-Serine <=> 5,10-Methylenetetrahydromethanopterin. L-Serine + 5,6,7,8-Tetrahydromethanopterin <=> 5,10-Methylenetetrahydromethanopterin + Glycine + H2O (R09099, EC 2.1.2.1). Catalysed by glycine hydroxymethyltransferase: LA521A_07210.
  2-Phospho-D-glycerate <=> 3-Phospho-D-glycerate (R01518, EC 5.4.2.12). Catalysed by 2,3-bisphosphoglycerate-independent phosphoglycerate mutase: gpmI (LA521A_35700).
  alpha-D-Glucose 6-phosphate <=> beta-D-Fructose 6-phosphate (R02740, EC 5.3.1.9). Catalysed by glucose-6-phosphate isomerase: pgi.
  Homogentisate <=> 4-Maleylacetoacetate. Homogentisate + Oxygen <=> 4-Maleylacetoacetate (R02519, EC 1.13.11.5). Catalysed by homogentisate 1,2-dioxygenase: hmgA (LA521A_06260).
  4-Maleylacetoacetate <=> 4-Fumarylacetoacetate (R03181, EC 5.2.1.2). Catalysed by maleylacetoacetate isomerase: maiA (LA521A_06580).
  3-Fumarylpyruvate <=> Fumarate + Pyruvate. 3-Fumarylpyruvate + H2O <=> Fumarate + Pyruvate (R01085, EC 3.7.1.20). Catalysed by fumarylpyruvate hydrolase: LA521A_30150.
  S-(Hydroxymethyl)glutathione <=> S-Formylglutathione. S-(Hydroxymethyl)glutathione + NAD+ <=> S-Formylglutathione + NADH + H+ (R06983, EC 1.1.1.284). Catalysed by S-(hydroxymethyl)glutathione dehydrogenase / alcohol dehydrogenase: LA521A_35040.
  S-Formylglutathione <=> Formate. S-Formylglutathione + H2O <=> Formate + Glutathione (R00527, EC 3.1.2.12). Catalysed by S-formylglutathione hydrolase: fghA (LA521A_35030).
  D-Gluconic acid <=> 6-Phospho-D-gluconate. ATP + D-Gluconic acid <=> ADP + 6-Phospho-D-gluconate (R01737, EC 2.7.1.12). Catalysed by gluconokinase: LA521A_09850.
  D-Gluconic acid <=> 2-Keto-D-gluconic acid. D-Gluconic acid + NADP+ <=> 2-Keto-D-gluconic acid + NADPH + H+ (R01739, EC 1.1.1.215). Catalysed by glyoxylate/hydroxypyruvate/2-ketogluconate reductase: LA521A_13450.
  2-Dehydro-3-deoxy-D-gluconate <=> (4S)-4,6-Dihydroxy-2,5-dioxohexanoate. 2-Dehydro-3-deoxy-D-gluconate + NAD+ <=> (4S)-4,6-Dihydroxy-2,5-dioxohexanoate + NADH + H+ (R01542, EC 1.1.1.127). Catalysed by 2-dehydro-3-deoxy-D-gluconate 5-dehydrogenase: kduD (LA521A_04160).
  L-Aspartate 4-semialdehyde <=> (2S,4S)-4-Hydroxy-2,3,4,5-tetrahydrodipicolinate. L-Aspartate 4-semialdehyde + Pyruvate <=> (2S,4S)-4-Hydroxy-2,3,4,5-tetrahydrodipicolinate + H2O (R10147, EC 4.3.3.7). Catalysed by 4-hydroxy-tetrahydrodipicolinate synthase: dapA (LA521A_13000).
  3-Hydroxypimeloyl-CoA <=> 3-Oxopimeloyl-CoA. 3-Hydroxypimeloyl-CoA + NAD+ <=> 3-Oxopimeloyl-CoA + NADH + H+ (R05305, EC 1.1.1.35). Catalysed by 3-hydroxyacyl-CoA dehydrogenase / enoyl-CoA hydratase / 3-hydroxybutyryl-CoA epimerase: LA521A_24320; 3-hydroxyacyl-CoA dehydrogenase: LA521A_15620.
  3-Oxopimeloyl-CoA <=> Glutaryl-CoA. 3-Oxopimeloyl-CoA + CoA <=> Glutaryl-CoA + Acetyl-CoA (R05586, EC 2.3.1.16). Catalysed by acetyl-CoA acyltransferase: LA521A_15610.
  Xanthine <=> Urate. Xanthine + NAD+ + H2O <=> Urate + NADH + H+ (R02103, EC 1.17.1.4). Catalysed by xanthine dehydrogenase YagR molybdenum-binding subunit: LA521A_19480; xanthine dehydrogenase YagS FAD-binding subunit: LA521A_19470; xanthine dehydrogenase YagT iron-sulfur-binding subunit: paoA (LA521A_19460).
  Ammonia <=> L-Glutamine. ATP + L-Glutamate + Ammonia <=> ADP + Orthophosphate + L-Glutamine (R00253, EC 6.3.1.2). Catalysed by glutamine synthetase: glnA (LA521A_36310).
  Acrylic acid <=> Acrylamide. Acrylic acid + Ammonia <=> Acrylamide + H2O (R05551, EC 3.5.1.4). Catalysed by amidase: LA521A_09760.
  3'-Phosphoadenylyl sulfate <=> Adenylyl sulfate. 3'-Phosphoadenylyl sulfate + H2O <=> Adenylyl sulfate + Orthophosphate (R00508, EC 3.1.3.7). Catalysed by 3'(2'), 5'-bisphosphate nucleotidase: cysQ (LA521A_08480).
  Sulfite <=> Sulfate. Sulfite + Quinone + H2O <=> Sulfate + Hydroquinone (R11487, EC 1.8.5.6). Catalysed by sulfite dehydrogenase (quinone) subunit SoeA: LA521A_04470; sulfite dehydrogenase (quinone) subunit SoeB: LA521A_04450; sulfite dehydrogenase (quinone) subunit SoeC: LA521A_04440.
  O-Succinyl-L-homoserine + Hydrogen sulfide <=> L-Homocysteine + Succinate (R01288, EC 2.5.1.48). Catalysed by cystathionine gamma-synthase: LA521A_29350.
  Thiosulfate <=> Sulfite. Thiosulfate + Cyanide ion <=> Sulfite + Thiocyanate (R01931, EC 2.8.1.1). Catalysed by thiosulfate/3-mercaptopyruvate sulfurtransferase: LA521A_12240.
  D-Glucose 1-phosphate <=> UDP-glucose. UTP + D-Glucose 1-phosphate <=> Diphosphate + UDP-glucose (R00289, EC 2.7.7.9). Catalysed by UTP--glucose-1-phosphate uridylyltransferase: galU (LA521A_15570).
  UDP-glucose <=> UDP-glucuronate. UDP-glucose + H2O + 2 NAD+ <=> UDP-glucuronate + 2 NADH + 2 H+ (R00286, EC 1.1.1.22). Catalysed by UDPglucose 6-dehydrogenase: LA521A_14950.
  Ethanol <=> Acetaldehyde. Ethanol + NADP+ <=> Acetaldehyde + NADPH + H+ (R00746, EC 1.1.1.2). Catalysed by alcohol dehydrogenase (NADP+): LA521A_34210.
  Ethanol <=> Acetaldehyde. Ethanol + NAD+ <=> Acetaldehyde + NADH + H+ (R00754, EC 1.1.1.1). Catalysed by S-(hydroxymethyl)glutathione dehydrogenase / alcohol dehydrogenase: LA521A_35040.
  D-Fructose 1-phosphate <=> Glycerone phosphate. D-Fructose 1-phosphate <=> Glycerone phosphate + D-Glyceraldehyde (R02568, EC 4.1.2.13). Catalysed by fructose-bisphosphate aldolase, class I: LA521A_31070.
  alpha-D-Glucose <=> beta-D-Glucose (R01602, EC 5.1.3.3). Catalysed by aldose 1-epimerase: LA521A_05380, LA521A_19120.
  D-Glucono-1,5-lactone <=> D-Gluconic acid. D-Glucono-1,5-lactone + H2O <=> D-Gluconic acid (R01519, EC 3.1.1.17). Catalysed by gluconolactonase: LA521A_05280.
  beta-D-Glucose <=> beta-D-Glucose 6-phosphate. ATP + beta-D-Glucose <=> ADP + beta-D-Glucose 6-phosphate (R01600, EC 2.7.1.2). Catalysed by glucokinase: LA521A_02050, glk (LA521A_14550), LA521A_31470.
  alpha-D-Glucose <=> alpha-D-Glucose 6-phosphate. ATP + alpha-D-Glucose <=> ADP + alpha-D-Glucose 6-phosphate (R01786, EC 2.7.1.2). Catalysed by glucokinase: LA521A_02050, glk, LA521A_31470.
  D-Glucose 1-phosphate <=> alpha-D-Glucose 6-phosphate (R00959, EC 5.4.2.2). Catalysed by phosphomannomutase / phosphoglucomutase: LA521A_35840.
  Benzoyl phosphate <=> Benzoate. Benzoyl phosphate + H2O <=> Benzoate + Orthophosphate (R01421, EC 3.6.1.7). Catalysed by acylphosphatase: LA521A_09190.
  D-Glucuronate <=> D-Fructuronate (R01482, EC 5.3.1.12). Catalysed by glucuronate isomerase: uxaC.
  Pyridoxamine <=> Pyridoxal. Pyridoxamine + H2O + Oxygen <=> Pyridoxal + Ammonia + Hydrogen peroxide (R01710, EC 1.4.3.5). Catalysed by pyridoxamine 5'-phosphate oxidase: pdxH (LA521A_29180).
  Pyridoxine <=> Pyridoxal. Pyridoxine + Oxygen <=> Pyridoxal + Hydrogen peroxide (R01711, EC 1.4.3.5). Catalysed by pyridoxamine 5'-phosphate oxidase: pdxH.
  L-Homoserine <=> O-Phospho-L-homoserine. ATP + L-Homoserine <=> ADP + O-Phospho-L-homoserine (R01771, EC 2.7.1.39). Catalysed by homoserine kinase: LA521A_32020.
  O-Phospho-L-homoserine <=> L-Threonine. O-Phospho-L-homoserine + H2O <=> L-Threonine + Orthophosphate (R01466, EC 4.2.3.1). Catalysed by threonine synthase: LA521A_17230, thrC (LA521A_32030).
  L-Threonine <=> Glycine. L-Threonine <=> Glycine + Acetaldehyde (R00751, EC 4.1.2.48). Catalysed by threonine aldolase: ltaE (LA521A_02420).
  L-Homoserine <=> L-Aspartate 4-semialdehyde. L-Homoserine + NAD+ <=> L-Aspartate 4-semialdehyde + NADH + H+ (R01773, EC 1.1.1.3). Catalysed by homoserine dehydrogenase: LA521A_29340; bifunctional aspartokinase / homoserine dehydrogenase 1: thrA.
  L-Homoserine <=> L-Aspartate 4-semialdehyde. L-Homoserine + NADP+ <=> L-Aspartate 4-semialdehyde + NADPH + H+ (R01775, EC 1.1.1.3). Catalysed by homoserine dehydrogenase: LA521A_29340; bifunctional aspartokinase / homoserine dehydrogenase 1: thrA.
  L-Homoserine <=> O-Succinyl-L-homoserine. Succinyl-CoA + L-Homoserine <=> CoA + O-Succinyl-L-homoserine (R01777, EC 2.3.1.46). Catalysed by homoserine O-acetyltransferase/O-succinyltransferase: LA521A_14170, LA521A_29360.
  Pectin <=> Pectate. Pectin + n H2O <=> n Methanol + Pectate (R02362, EC 3.1.1.11). Catalysed by pectinesterase: LA521A_04250.
  Pectate <=> 4-(4-Deoxy-alpha-D-gluc-4-enuronosyl)-D-galacturonate. Pectate <=> 4-(4-Deoxy-alpha-D-gluc-4-enuronosyl)-D-galacturonate + Pectate (R02361, EC 4.2.2.2). Catalysed by pectate lyase: LA521A_04260.
  D-Mannonate <=> D-Fructuronate. D-Mannonate + NAD+ <=> D-Fructuronate + NADH + H+ (R02454, EC 1.1.1.57). Catalysed by fructuronate reductase: LA521A_05270.
  epsilon-Caprolactone <=> 6-Hydroxyhexanoic acid. epsilon-Caprolactone + H2O <=> 6-Hydroxyhexanoic acid (R03751, EC 3.1.1.17). Catalysed by gluconolactonase: LA521A_05280.
  N-Succinyl-LL-2,6-diaminoheptanedioate <=> LL-2,6-Diaminoheptanedioate. N-Succinyl-LL-2,6-diaminoheptanedioate + H2O <=> Succinate + LL-2,6-Diaminoheptanedioate (R02734, EC 3.5.1.18). Catalysed by succinyl-diaminopimelate desuccinylase: dapE (LA521A_11770).
  LL-2,6-Diaminoheptanedioate <=> meso-2,6-Diaminoheptanedioate (R02735, EC 5.1.1.7). Catalysed by diaminopimelate epimerase: dapF (LA521A_04550).
  meso-2,6-Diaminoheptanedioate <=> L-Lysine. meso-2,6-Diaminoheptanedioate <=> L-Lysine + CO2 (R00451, EC 4.1.1.20). Catalysed by diaminopimelate decarboxylase: lysA (LA521A_23890); bifunctional diaminopimelate decarboxylase / aspartate kinase: LA521A_28300.
  3-Hydroxy-3-(4-methylpent-3-en-1-yl)glutaryl-CoA <=> 7-Methyl-3-oxo-6-octenoyl-CoA. 3-Hydroxy-3-(4-methylpent-3-en-1-yl)glutaryl-CoA <=> 7-Methyl-3-oxo-6-octenoyl-CoA + Acetate (R08090, EC 4.1.3.4). Catalysed by hydroxymethylglutaryl-CoA lyase: LA521A_23170.
  7-Methyl-3-oxo-6-octenoyl-CoA <=> 5-Methylhex-4-enoyl-CoA + Acetyl-CoA. 7-Methyl-3-oxo-6-octenoyl-CoA + CoA <=> 5-Methylhex-4-enoyl-CoA + Acetyl-CoA (R08091, EC 2.3.1.16). Catalysed by acetyl-CoA acyltransferase: LA521A_15610.
  (2E)-5-Methylhexa-2,4-dienoyl-CoA <=> 3-Hydroxy-5-methylhex-4-enoyl-CoA. (2E)-5-Methylhexa-2,4-dienoyl-CoA + H2O <=> 3-Hydroxy-5-methylhex-4-enoyl-CoA (R08093, EC 4.2.1.17). Catalysed by 3-hydroxyacyl-CoA dehydrogenase / enoyl-CoA hydratase / 3-hydroxybutyryl-CoA epimerase: LA521A_24320.
  3-Hydroxy-5-methylhex-4-enoyl-CoA <=> 5-Methyl-3-oxo-4-hexenoyl-CoA. 3-Hydroxy-5-methylhex-4-enoyl-CoA + NAD+ <=> 5-Methyl-3-oxo-4-hexenoyl-CoA + NADH + H+ (R08094, EC 1.1.1.35). Catalysed by 3-hydroxyacyl-CoA dehydrogenase / enoyl-CoA hydratase / 3-hydroxybutyryl-CoA epimerase: LA521A_24320.
  5-Methyl-3-oxo-4-hexenoyl-CoA <=> 3-Methylcrotonyl-CoA. 5-Methyl-3-oxo-4-hexenoyl-CoA + CoA <=> 3-Methylcrotonyl-CoA + Acetyl-CoA (R08095, EC 2.3.1.16). Catalysed by acetyl-CoA acyltransferase: LA521A_15610.
  O-Phospho-L-serine <=> 3-Phosphonooxypyruvate. O-Phospho-L-serine + 2-Oxoglutarate <=> 3-Phosphonooxypyruvate + L-Glutamate (R04173, EC 2.6.1.52). Catalysed by phosphoserine aminotransferase: serC (LA521A_21350).
  2,3,4,5-Tetrahydrodipicolinate <=> (2S,4S)-4-Hydroxy-2,3,4,5-tetrahydrodipicolinate. 2,3,4,5-Tetrahydrodipicolinate + NAD+ + H2O <=> (2S,4S)-4-Hydroxy-2,3,4,5-tetrahydrodipicolinate + NADH + H+ (R04198, EC 1.17.1.8). Catalysed by 4-hydroxy-tetrahydrodipicolinate reductase: dapB (LA521A_20600).
  2,3,4,5-Tetrahydrodipicolinate <=> (2S,4S)-4-Hydroxy-2,3,4,5-tetrahydrodipicolinate. 2,3,4,5-Tetrahydrodipicolinate + NADP+ + H2O <=> (2S,4S)-4-Hydroxy-2,3,4,5-tetrahydrodipicolinate + NADPH + H+ (R04199, EC 1.17.1.8). Catalysed by 4-hydroxy-tetrahydrodipicolinate reductase: dapB.
  2,3,4,5-Tetrahydrodipicolinate <=> N-Succinyl-2-L-amino-6-oxoheptanedioate. Succinyl-CoA + 2,3,4,5-Tetrahydrodipicolinate + H2O <=> CoA + N-Succinyl-2-L-amino-6-oxoheptanedioate (R04365, EC 2.3.1.117). Catalysed by 2,3,4,5-tetrahydropyridine-2,6-dicarboxylate N-succinyltransferase: dapD (LA521A_11750).
  N-Succinyl-LL-2,6-diaminoheptanedioate <=> N-Succinyl-2-L-amino-6-oxoheptanedioate. N-Succinyl-LL-2,6-diaminoheptanedioate + 2-Oxoglutarate <=> N-Succinyl-2-L-amino-6-oxoheptanedioate + L-Glutamate (R04475, EC 2.6.1.17). Catalysed by acetylornithine/N-succinyldiaminopimelate aminotransferase: LA521A_31800.
  trans-3-Chloro-2-propene-1-ol <=> trans-3-Chloroallyl aldehyde. trans-3-Chloro-2-propene-1-ol + NAD+ <=> trans-3-Chloroallyl aldehyde + NADH + H+ (R05233, EC 1.1.1.1). Catalysed by S-(hydroxymethyl)glutathione dehydrogenase / alcohol dehydrogenase: LA521A_35040.
  cis-3-Chloro-2-propene-1-ol <=> cis-3-Chloroallyl aldehyde. cis-3-Chloro-2-propene-1-ol + NAD+ <=> cis-3-Chloroallyl aldehyde + NADH + H+ (R05234, EC 1.1.1.1). Catalysed by S-(hydroxymethyl)glutathione dehydrogenase / alcohol dehydrogenase: LA521A_35040.
  Benzoylacetyl-CoA <=> Benzoyl-CoA. Benzoylacetyl-CoA + CoA <=> Benzoyl-CoA + Acetyl-CoA (R05506, EC 2.3.1.16). Catalysed by acetyl-CoA acyltransferase: LA521A_15610.
  Phenylpropanoate <=> cis-3-(Carboxy-ethyl)-3,5-cyclo-hexadiene-1,2-diol. Phenylpropanoate + Oxygen + NADH + H+ <=> cis-3-(Carboxy-ethyl)-3,5-cyclo-hexadiene-1,2-diol + NAD+ (R06782, EC 1.14.12.19). Catalysed by 3-phenylpropionate/trans-cinnamate dioxygenase ferredoxin component: LA521A_28500.
  D-Mannonate <=> 2-Dehydro-3-deoxy-D-gluconate. D-Mannonate <=> 2-Dehydro-3-deoxy-D-gluconate + H2O (R05606, EC 4.2.1.8). Catalysed by mannonate dehydratase: LA521A_05240.
  1-Hydroxymethylnaphthalene <=> 1-Naphthaldehyde. 1-Hydroxymethylnaphthalene + NAD+ <=> 1-Naphthaldehyde + NADH + H+ (R06917, EC 1.1.1.1). Catalysed by S-(hydroxymethyl)glutathione dehydrogenase / alcohol dehydrogenase: LA521A_35040.
  (2-Naphthyl)methanol <=> 2-Naphthaldehyde. (2-Naphthyl)methanol + NAD+ <=> 2-Naphthaldehyde + NADH + H+ (R06927, EC 1.1.1.1). Catalysed by S-(hydroxymethyl)glutathione dehydrogenase / alcohol dehydrogenase: LA521A_35040.
  2-Phenylacetamide <=> Phenylacetic acid. 2-Phenylacetamide + H2O <=> Phenylacetic acid + Ammonia (R02540, EC 3.5.1.4). Catalysed by amidase: LA521A_09760.
  Benzamide <=> Benzoate. Benzamide + H2O <=> Benzoate + Ammonia (R05590, EC 3.5.1.4). Catalysed by amidase: LA521A_09760.
  Links (R)-(+)-Citronellal and Citronellate. (R)-(+)-Citronellal + NAD+ + H2O <=> Citronellate + NADH + H+ (R08087, EC 1.2.1.-). Catalysed by citronellol/citronellal dehydrogenase: LA521A_31820.
  Links (S)-(-)-Citronellal and Citronellate. (S)-(-)-Citronellal + NAD+ + H2O <=> Citronellate + NADH + H+ (R08096, EC 1.2.1.-). Catalysed by citronellol/citronellal dehydrogenase: LA521A_31820.
  Links beta-Citronellol and (R)-(+)-Citronellal. beta-Citronellol + NAD+ <=> (R)-(+)-Citronellal + NADH + H+ (R10125, EC 1.1.1.-). Catalysed by citronellol/citronellal dehydrogenase: LA521A_31820.
  Links (-)-Citronellol and (S)-(-)-Citronellal. (-)-Citronellol + NAD+ <=> (S)-(-)-Citronellal + NADH + H+ (R10126, EC 1.1.1.-). Catalysed by citronellol/citronellal dehydrogenase: LA521A_31820.
  3,24-Dioxocholest-4-en-26-oyl-CoA <=> 3-Oxochol-4-en-24-oyl-CoA. 3,24-Dioxocholest-4-en-26-oyl-CoA + CoA <=> 3-Oxochol-4-en-24-oyl-CoA + Propanoyl-CoA (R13467, EC 2.3.1.16). Catalysed by acetyl-CoA acyltransferase: LA521A_15610.
  3,22-Dioxochol-4-en-24-oyl-CoA <=> 3-Oxopregnene-20-carboxyl-CoA. 3,22-Dioxochol-4-en-24-oyl-CoA + CoA <=> 3-Oxopregnene-20-carboxyl-CoA + Acetyl-CoA (R13471, EC 2.3.1.16). Catalysed by acetyl-CoA acyltransferase: LA521A_15610.
  3-[(3aS,4S,5R,7aS)-5-Hydroxy-7a-methyl-1-oxooctahydro-1H-inden-4-yl]-3-oxopropanoyl-CoA <=> (3aS,4S,5R,7aS)-5-Hydroxy-7a-methyl-1-oxooctahydro-1H-indene-4-carboxyl-CoA + Acetyl-CoA. 3-[(3aS,4S,5R,7aS)-5-Hydroxy-7a-methyl-1-oxooctahydro-1H-inden-4-yl]-3-oxopropanoyl-CoA + CoA <=> (3aS,4S,5R,7aS)-5-Hydroxy-7a-methyl-1-oxooctahydro-1H-indene-4-carboxyl-CoA + Acetyl-CoA (R13479, EC 2.3.1.16). Catalysed by acetyl-CoA acyltransferase: LA521A_15610.
  9-Carboxy-6-methyl-3,7-dioxononanoyl-CoA <=> 7-Carboxy-4-methyl-5-oxoheptanoyl-CoA. 9-Carboxy-6-methyl-3,7-dioxononanoyl-CoA + CoA <=> 7-Carboxy-4-methyl-5-oxoheptanoyl-CoA + Acetyl-CoA (R13483, EC 2.3.1.16). Catalysed by acetyl-CoA acyltransferase: LA521A_15610.

Other genes on the map
  kduI (LA521A_04170): 5-dehydro-4-deoxy-D-glucuronate isomerase [K01815; EC 5.3.1.17]

Modules complete in this genome
  Pentose phosphate pathway (Pentose phosphate cycle) (M00004)
  Pentose phosphate pathway, oxidative phase, glucose-6P => ribulose-5P (M00006)
  Pentose phosphate pathway, non-oxidative phase, fructose-6P => ribose-5P (M00007)
  Entner-Doudoroff pathway, glucose-6P => glyceraldehyde-3P + pyruvate (M00008)
  Assimilatory sulfate reduction, sulfate => H2S (M00176)
  CAM (Crassulacean acid metabolism), dark (M00168)
  Methylcitrate cycle (M00982)

Related pathways
  Glycolysis / Gluconeogenesis; Citrate cycle (TCA cycle); Pentose phosphate pathway; Fructose and mannose metabolism; Ascorbate and aldarate metabolism; Purine metabolism; Glycine, serine and threonine metabolism; Lysine biosynthesis; Lysine degradation; Tyrosine metabolism; Phenylalanine metabolism; Chlorocyclohexane and chlorobenzene degradation; Benzoate degradation; Fluorobenzoate degradation; Inositol phosphate metabolism; Pyruvate metabolism; Xylene degradation; Toluene degradation; Chloroalkane and chloroalkene degradation; Naphthalene degradation; Aminobenzoate degradation; Glyoxylate and dicarboxylate metabolism; Styrene degradation; Methane metabolism; Vitamin B6 metabolism; Nicotinate and nicotinamide metabolism; Pinene, camphor and geraniol degradation; Nitrogen metabolism; Sulfur metabolism; Caprolactam degradation
